Beta oxidation of even-chain fatty acids (mitochondrial) in Homo sapiens
Subsystem of Generic genome-scale metabolic model of Homo sapiens (QuantitativeBiology/ai-hackathon-humangem), a genome-scale metabolic model of Homo sapiens. It holds 57 reactions and 15 genes.

1. medium-chain acyl-CoA dehydrogenase (docosanoyl-CoA) (MAR03107), EC 1.3.8.7, 1.3.8.8, 1.3.8.9, 1.3.99.-
   docosanoyl-CoA + FAD -> (2E)-docosenoyl-CoA + FADH2  (mitochondria)
   Genes: ACADVL or ACADL or ACAD9 or ACAD11
   Evidence: PMID 21237683

2. hydroxyacyl-CoA dehydrogenase trifunctional multienzyme complex ((2E)-docosenoyl-CoA) (MAR03108), EC 4.2.1.17
   (2E)-docosenoyl-CoA + H2O -> 3-hydroxydocosanoyl-CoA  (mitochondria)
   Genes: HADHA

3. 3-hydroxyacyl-CoA dehydrogenase (3-hydroxydocosanoyl-CoA) (MAR03109), EC 1.1.1.35, 1.1.1.211
   3-hydroxydocosanoyl-CoA + NAD+ -> 3-oxodocosanoyl-CoA + H+ + NADH  (mitochondria)
   Genes: HSD17B10 and HADHA and HADH

4. acetyl-CoA C-acyltransferase (3-oxodocosanoyl-CoA) (MAR03110), EC 2.3.1.16, 1.1.1.211
   3-oxodocosanoyl-CoA + CoA -> acetyl-CoA + eicosanoyl-CoA  (mitochondria)
   Genes: HADHA and HADHB and ACAA2

5. medium-chain acyl-CoA dehydrogenase (eicosanoyl-CoA) (MAR03111), EC 1.3.8.7, 1.3.8.8, 1.3.8.9, 1.3.99.-
   eicosanoyl-CoA + FAD -> (2E)-eicosenoyl-CoA + FADH2  (mitochondria)
   Genes: ACADVL or ACADL or ACAD9 or ACAD11
   Evidence: PMID 21237683

6. hydroxyacyl-CoA dehydrogenase trifunctional multienzyme complex ((2E)-eicosenoyl-CoA) (MAR03112), EC 4.2.1.17
   (2E)-eicosenoyl-CoA + H2O -> 3-hydroxyeicosanoyl-CoA  (mitochondria)
   Genes: HADHA

7. 3-hydroxyacyl-CoA dehydrogenase (3-hydroxyeicosanoyl-CoA) (MAR03113), EC 1.1.1.35, 1.1.1.211
   3-hydroxyeicosanoyl-CoA + NAD+ -> 3-oxoeicosanoyl-CoA + H+ + NADH  (mitochondria)
   Genes: HSD17B10 and HADHA and HADH

8. acetyl-CoA C-acyltransferase (3-oxoeicosanoyl-CoA) (MAR03114), EC 2.3.1.16, 1.1.1.211
   3-oxoeicosanoyl-CoA + CoA -> acetyl-CoA + stearoyl-CoA  (mitochondria)
   Genes: HADHA and HADHB and ACAA2

9. medium-chain acyl-CoA dehydrogenase (stearoyl-CoA) (MAR03115), EC 1.3.8.7, 1.3.8.8, 1.3.8.9, 1.3.99.-
   FAD + stearoyl-CoA -> (2E)-octadecenoyl-CoA + FADH2  (mitochondria)
   Genes: ACADVL or ACADL or ACADM or ACAD9
   Evidence: PMID 20490924

10. hydroxyacyl-CoA dehydrogenase trifunctional multienzyme complex ((2E)-octadecenoyl-CoA) (MAR03116), EC 4.2.1.17
   (2E)-octadecenoyl-CoA + H2O -> 3-hydroxyoctadecanoyl-CoA  (mitochondria)
   Genes: HADHA
   Evidence: PMID 20490924

11. 3-hydroxyacyl-CoA dehydrogenase (3-hydroxyoctadecanoyl-CoA) (MAR03117), EC 1.1.1.35, 1.1.1.211
   3-hydroxyoctadecanoyl-CoA + NAD+ -> 3-oxooctadecanoyl-CoA + H+ + NADH  (mitochondria)
   Genes: HSD17B10 and HADHA and HADH
   Evidence: PMID 20490924

12. acetyl-CoA C-acyltransferase (3-oxooctadecanoyl-CoA) (MAR03118), EC 2.3.1.16, 1.1.1.211
   3-oxooctadecanoyl-CoA + CoA -> acetyl-CoA + palmitoyl-CoA  (mitochondria)
   Genes: HADHA and HADHB and ACAA2
   Evidence: PMID 20490924

13. palmitoyl-CoA:electron-transfer flavoprotein 2,3-oxidoreductase (MAR03121), EC 1.3.8.7, 1.3.8.8, 1.3.8.9, 1.3.99.-
   FAD + palmitoyl-CoA -> (2E)-hexadecenoyl-CoA + FADH2  (mitochondria)
   Genes: ACADVL or ACADL or ACADM or ACAD9
   Evidence: PMID 13295225, 1540149, 17603022, 1774065, 3597357, 6240978, 7876265

14. (S)-3-Hydroxyhexadecanoyl-CoA hydro-lyase (MAR03122), EC 4.2.1.17
   (2E)-hexadecenoyl-CoA + H2O -> (S)-3-hydroxyhexadecanoyl-CoA  (mitochondria)
   Genes: HADHA
   Evidence: PMID 8012501, 8188243, 1550553

15. (S)-3-Hydroxyhexadecanoyl-CoA:NAD+ oxidoreductase (MAR03123), EC 1.1.1.35, 1.1.1.211
   (S)-3-hydroxyhexadecanoyl-CoA + NAD+ -> 3-oxopalmitoyl-CoA + H+ + NADH  (mitochondria)
   Genes: HSD17B10 and HADHA and HADH
   Evidence: PMID 10231530, 10329704, 1550553, 1651711, 7150615, 8188243, 8687463, 9553139

16. myristoyl-CoA:acetylCoA C-myristoyltransferase (MAR03125), EC 2.3.1.16, 1.1.1.211
   3-oxopalmitoyl-CoA + CoA -> acetyl-CoA + myristoyl-CoA  (mitochondria)
   Genes: HADHA and HADHB and ACAA2
   Evidence: PMID 10706581, 1121274, 1679347, 3194209, 6378901, 8241273

17. tetradecanoyl-CoA:electron-transfer flavoprotein 2,3-oxidoreductase (MAR03128), EC 1.3.8.7, 1.3.8.8, 1.3.8.9, 1.3.99.-, 1.3.3.6
   FAD + myristoyl-CoA -> (2E)-tetradecenoyl-CoA + FADH2  (mitochondria)
   Genes: ACADVL or ACOX3 or ACADL or ACADM or ACOX1 or ACAD9
   Evidence: PMID 13295225, 1540149, 17603022, 1774065, 3597357, 6240978, 7876265

18. (S)-3-Hydroxytetradecanoyl-CoA hydro-lyase (MAR03129), EC 4.2.1.17
   (2E)-tetradecenoyl-CoA + H2O -> (S)-3-hydroxytetradecanoyl-CoA  (mitochondria)
   Genes: HADHA
   Evidence: PMID 8012501, 8188243, 1550553

19. (S)-3-Hydroxytetradecanoyl-CoA:NAD+ oxidoreductase (MAR03130), EC 1.1.1.35, 1.1.1.211
   (S)-3-hydroxytetradecanoyl-CoA + NAD+ -> 3-oxotetradecanoyl-CoA + H+ + NADH  (mitochondria)
   Genes: HSD17B10 and HADHA and HADH
   Evidence: PMID 10231530, 10329704, 1550553, 1651711, 7150615, 8188243, 8687463, 9553139, 1550553

20. Lauroyl-CoA:acetyl-CoA C-acyltransferase (MAR03132), EC 2.3.1.16, 1.1.1.211
   3-oxotetradecanoyl-CoA + CoA -> acetyl-CoA + lauroyl-CoA  (mitochondria)
   Genes: HADHA and HADHB and ACAA2
   Evidence: PMID 1121274, 1679347, 3194209, 6378901, 8241273, 1550553

21. lauroyl-CoA:electron-transfer flavoprotein 2,3-oxidoreductase (MAR03135), EC 1.3.8.7, 1.3.8.8, 1.3.8.9, 1.3.99.-, 1.3.3.6
   FAD + lauroyl-CoA -> (2E)-dodecenoyl-CoA + FADH2  (mitochondria)
   Genes: ACADVL or ACADL or ACADM or ACAD9
   Evidence: PMID 13295225, 1540149, 17603022, 1774065, 3597357, 6240978, 7876265

22. (S)-3-Hydroxydodecanoyl-CoA hydro-lyase (MAR03136), EC 1.3.3.6, 4.2.1.17
   (2E)-dodecenoyl-CoA + H2O -> (S)-3-hydroxydodecanoyl-CoA  (mitochondria)
   Genes: HADHA or ECHS1
   Evidence: PMID 17603022, 1774065, 3597357, 6240978, 7876265, 8012501, 8188243, 13295248

23. (S)-3-hydroxydodecanoyl-CoA:NAD+ oxidoreductase (MAR03137), EC 1.1.1.35, 1.1.1.211
   (S)-3-hydroxydodecanoyl-CoA + NAD+ -> 3-oxododecanoyl-CoA + H+ + NADH  (mitochondria)
   Genes: HSD17B10 and HADHA and HADH
   Evidence: PMID 10231530, 10329704, 1550553, 1651711, 7150615, 8188243, 8687463, 9553139, 8687463

24. Decanoyl-CoA:acetyl-CoA C-acyltransferase (MAR03139), EC 2.3.1.16, 1.1.1.211
   3-oxododecanoyl-CoA + CoA -> acetyl-CoA + decanoyl-CoA  (mitochondria)
   Genes: HADHA and HADHB and ACAA2
   Evidence: PMID 1121274, 1679347, 3194209, 6378901, 8241273, 1550553

25. decanoyl-CoA:electron-transfer flavoprotein 2,3-oxidoreductase (MAR03142), EC 1.3.8.7, 1.3.99.-, 1.3.3.6
   decanoyl-CoA + FAD -> (2E)-decenoyl-CoA + FADH2  (mitochondria)
   Genes: ACOX3 or ACOX1 or ACADM or ACAD9
   Evidence: PMID 13295225, 3597357, 17603022, 1774065, 6240978, 7876265

26. (S)-Hydroxydecanoyl-CoA hydro-lyase (MAR03143), EC 4.2.1.17
   (2E)-decenoyl-CoA + H2O -> (S)-hydroxydecanoyl-CoA  (mitochondria)
   Genes: HADHA or ECHS1
   Evidence: PMID 8012501, 8188243, 13295248

27. (S)-hydroxydecanoyl-CoA:NAD+ oxidoreductase (MAR03144), EC 1.1.1.35, 1.1.1.211
   (S)-hydroxydecanoyl-CoA + NAD+ -> 3-oxodecanoyl-CoA + H+ + NADH  (mitochondria)
   Genes: HSD17B10 and HADHA and HADH
   Evidence: PMID 10231530, 10329704, 1550553, 1651711, 7150615, 8188243, 8687463, 9553139, 8687463

28. Octanoyl-CoA:acetyl-CoA C-acyltransferase (MAR03146), EC 2.3.1.16, 1.1.1.211
   3-oxodecanoyl-CoA + CoA -> acetyl-CoA + octanoyl-CoA  (mitochondria)
   Genes: HADHA and HADHB and ACAA2
   Evidence: PMID 1121274, 1679347, 3194209, 6378901, 8241273, 1550553

29. octanoyl-CoA:electron-transfer flavoprotein 2-oxidoreductase (MAR03149), EC 1.3.8.7, 1.3.99.-, 1.3.3.6
   FAD + octanoyl-CoA -> (2E)-octenoyl-CoA + FADH2  (mitochondria)
   Genes: ACOX3 or ACOX1 or ACADM or ACAD9
   Evidence: PMID 17603022, 1774065, 13295225, 3597357, 6240978, 7876265

30. (S)-Hydroxyoctanoyl-CoA hydro-lyase (MAR03150), EC 4.2.1.17
   (2E)-octenoyl-CoA + H2O -> (S)-hydroxyoctanoyl-CoA  (mitochondria)
   Genes: HADHA or ECHS1
   Evidence: PMID 8012501, 8188243, 13295248

31. (S)-hydroxyoctanoyl-CoA:NAD+ oxidoreductase (MAR03151), EC 1.1.1.35, 1.1.1.211
   (S)-hydroxyoctanoyl-CoA + NAD+ -> 3-oxooctanoyl-CoA + H+ + NADH  (mitochondria)
   Genes: HSD17B10 and HADHA and HADH
   Evidence: PMID 10231530, 10329704, 1550553, 1651711, 7150615, 8188243, 8687463, 9553139, 8687463

32. Hexanoyl-CoA:acetyl-CoA C-acyltransferase (MAR03153), EC 2.3.1.16, 1.1.1.211
   3-oxooctanoyl-CoA + CoA -> acetyl-CoA + hexanoyl-CoA  (mitochondria)
   Genes: HADHA and HADHB and ACAA2
   Evidence: PMID 1121274, 1679347, 3194209, 6378901, 8241273, 1550553

33. hexanoyl-CoA:electron-transfer flavoprotein 2,3-oxidoreductase (MAR03156), EC 1.3.8.5, 1.3.3.6
   FAD + hexanoyl-CoA -> (2E)-hexenoyl-CoA + FADH2  (mitochondria)
   Genes: ACOX3 or ACOX1 or ACADSB
   Evidence: PMID 13295225, 3597357, 17603022, 1774065, 6240978, 7876265

34. (S)-Hydroxyhexanoyl-CoA hydro-lyase (MAR03157), EC 4.2.1.17
   (2E)-hexenoyl-CoA + H2O -> (S)-hydroxyhexanoyl-CoA  (mitochondria)
   Genes: HADHA or ECHS1
   Evidence: PMID 8012501, 8188243, 13295248

35. (S)-hydroxyhexanoyl-CoA:NAD+ oxidoreductase (MAR03158), EC 1.1.1.35, 1.1.1.211
   (S)-hydroxyhexanoyl-CoA + NAD+ -> 3-oxohexanoyl-CoA + H+ + NADH  (mitochondria)
   Genes: HSD17B10 and HADHA and HADH
   Evidence: PMID 10231530, 10329704, 1550553, 1651711, 7150615, 8188243, 8687463, 9553139, 8687463

36. butanoyl-CoA:acetyl-CoA C-butanoyltransferase (MAR03160), EC 2.3.1.16, 1.1.1.211
   3-oxohexanoyl-CoA + CoA -> acetyl-CoA + butyryl-CoA  (mitochondria)
   Genes: HADHA and HADHB and ACAA2
   Evidence: PMID 10806397, 1121274, 1679347, 1735445, 1979337, 2048733, 3194209, 6378901, 8241273, 1550553

37. enoyl-CoA hydratase ((9E)-tetradecenoyl-CoA) (MAR03398), EC 4.2.1.17, 1.1.1.35, 1.1.1.211, 1.3.8.7, 1.3.8.8, 1.3.8.9, 2.3.1.16
   (9E)-tetradecenoyl-CoA + 6 CoA + 5 FAD + 6 H2O + 6 NAD+ -> 7 acetyl-CoA + 5 FADH2 + 6 H+ + 6 NADH  (mitochondria)
   Genes: ACAA1 or HSD17B10 or ACADVL or HADHA or ACADL or ACADM or ECHS1 or HADHB or HADH or ACAA2 or ACAD9

38. enoyl-CoA hydratase ((13Z)-octadecenoyl-CoA) (MAR03406), EC 4.2.1.17, 1.1.1.35, 1.1.1.211, 1.3.8.7, 1.3.8.8, 1.3.8.9, 2.3.1.16
   (13Z)-octadecenoyl-CoA + 8 CoA + 7 FAD + 8 H2O + 8 NAD+ -> 9 acetyl-CoA + 7 FADH2 + 8 H+ + 8 NADH  (mitochondria)
   Genes: ACAA1 or HSD17B10 or ACADVL or HADHA or ACADL or ACADM or ECHS1 or HADHB or HADH or ACAA2 or ACAD9

39. enoyl-CoA hydratase ((9E)-octadecenoyl-CoA) (MAR03407), EC 4.2.1.17, 1.1.1.35, 1.1.1.211, 1.3.8.7, 1.3.8.8, 1.3.8.9, 2.3.1.16
   (9E)-octadecenoyl-CoA + 8 CoA + 7 FAD + 8 H2O + 8 NAD+ -> 9 acetyl-CoA + 7 FADH2 + 8 H+ + 8 NADH  (mitochondria)
   Genes: ACAA1 or HSD17B10 or ACADVL or HADHA or ACADL or ACADM or ECHS1 or HADHB or HADH or ACAA2 or ACAD9

40. enoyl-CoA hydratase ((7Z)-octadecenoyl-CoA) (MAR03408), EC 4.2.1.17, 1.1.1.35, 1.1.1.211, 1.3.8.7, 1.3.8.8, 1.3.8.9, 2.3.1.16
   (7Z)-octadecenoyl-CoA + 8 CoA + 7 FAD + 8 H2O + 8 NAD+ -> 9 acetyl-CoA + 7 FADH2 + 8 H+ + 8 NADH  (mitochondria)
   Genes: ACAA1 or HSD17B10 or ACADVL or HADHA or ACADL or ACADM or ECHS1 or HADHB or HADH or ACAA2 or ACAD9

41. enoyl-CoA hydratase ((6Z,9Z)-octadecadienoyl-CoA) (MAR03409), EC 4.2.1.17, 1.1.1.35, 1.1.1.211, 1.3.8.7, 1.3.8.8, 1.3.8.9, 2.3.1.16
   (6Z,9Z)-octadecadienoyl-CoA + 8 CoA + 6 FAD + 8 H2O + 8 NAD+ -> 9 acetyl-CoA + 6 FADH2 + 8 H+ + 8 NADH  (mitochondria)
   Genes: ACAA1 or HSD17B10 or ACADVL or HADHA or ACADL or ACADM or ECHS1 or HADHB or HADH or ACAA2 or ACAD9

42. enoyl-CoA hydratase (9-eicosenoyl-CoA) (MAR03411), EC 4.2.1.17, 1.1.1.35, 1.1.1.211, 1.3.8.7, 1.3.8.8, 1.3.8.9, 2.3.1.16
   9-eicosenoyl-CoA + 9 CoA + 8 FAD + 9 H2O + 9 NAD+ -> 10 acetyl-CoA + 8 FADH2 + 9 H+ + 9 NADH  (mitochondria)
   Genes: ACAA1 or HSD17B10 or ACADVL or HADHA or ACADL or ACADM or ECHS1 or HADHB or HADH or ACAA2 or ACAD9

43. enoyl-CoA hydratase ((8Z,11Z)-eicosadienoyl-CoA) (MAR03413), EC 4.2.1.17, 1.1.1.35, 1.1.1.211, 1.3.8.7, 1.3.8.8, 1.3.8.9, 2.3.1.16
   (8Z,11Z)-eicosadienoyl-CoA + 9 CoA + 7 FAD + 9 H2O + 9 NAD+ -> 10 acetyl-CoA + 7 FADH2 + 9 H+ + 9 NADH  (mitochondria)
   Genes: ACAA1 or HSD17B10 or ACADVL or HADHA or ACADL or ACADM or ECHS1 or HADHB or HADH or ACAA2 or ACAD9

44. enoyl-CoA hydratase ((5Z,8Z,11Z)-eicosatrienoyl-CoA) (MAR03414), EC 4.2.1.17, 1.1.1.35, 1.1.1.211, 1.3.8.7, 1.3.8.8, 1.3.8.9, 2.3.1.16
   (5Z,8Z,11Z)-eicosatrienoyl-CoA + 9 CoA + 6 FAD + 9 H2O + 9 NAD+ -> 10 acetyl-CoA + 6 FADH2 + 9 H+ + 9 NADH  (mitochondria)
   Genes: ACAA1 or HSD17B10 or ACADVL or HADHA or ACADL or ACADM or ECHS1 or HADHB or HADH or ACAA2 or ACAD9

45. enoyl-CoA hydratase ((11Z)-docosenoyl-CoA) (MAR03416), EC 4.2.1.17, 1.1.1.35, 1.1.1.211, 1.3.8.7, 1.3.8.8, 1.3.8.9, 2.3.1.16
   (11Z)-docosenoyl-CoA + 10 CoA + 9 FAD + 10 H2O + 10 NAD+ -> 11 acetyl-CoA + 9 FADH2 + 10 H+ + 10 NADH  (mitochondria)
   Genes: ACAA1 or HSD17B10 or ACADVL or HADHA or ACADL or ACADM or ECHS1 or HADHB or HADH or ACAA2 or ACAD9

46. enoyl-CoA hydratase ((7Z,10Z,13Z,16Z)-docosatetraenoyl-CoA) (MAR03421), EC 4.2.1.17, 1.1.1.35, 1.1.1.211, 1.3.8.7, 1.3.8.8, 1.3.8.9, 2.3.1.16
   (7Z,10Z,13Z,16Z)-docosatetraenoyl-CoA + 10 CoA + 6 FAD + 10 H2O + 10 NAD+ -> 11 acetyl-CoA + 6 FADH2 + 10 H+ + 10 NADH  (mitochondria)
   Genes: ACAA1 or HSD17B10 or ACADVL or HADHA or ACADL or ACADM or ECHS1 or HADHB or HADH or ACAA2 or ACAD9

47. enoyl-CoA hydratase ((11Z,14Z)-eicosadienoyl-CoA) (MAR03423), EC 4.2.1.17, 1.1.1.35, 1.1.1.211, 1.3.8.7, 1.3.8.8, 1.3.8.9, 2.3.1.16
   (11Z,14Z)-eicosadienoyl-CoA + 9 CoA + 7 FAD + 9 H2O + 9 NAD+ -> 10 acetyl-CoA + 7 FADH2 + 9 H+ + 9 NADH  (mitochondria)
   Genes: ACAA1 or HSD17B10 or ACADVL or HADHA or ACADL or ACADM or ECHS1 or HADHB or HADH or ACAA2 or ACAD9

48. enoyl-CoA hydratase ((13Z,16Z)-docosadienoyl-CoA) (MAR03424), EC 4.2.1.17, 1.1.1.35, 1.1.1.211, 1.3.8.7, 1.3.8.8, 1.3.8.9, 2.3.1.16
   (13Z,16Z)-docosadienoyl-CoA + 10 CoA + 8 FAD + 10 H2O + 10 NAD+ -> 11 acetyl-CoA + 8 FADH2 + 10 H+ + 10 NADH  (mitochondria)
   Genes: ACAA1 or HSD17B10 or ACADVL or HADHA or ACADL or ACADM or ECHS1 or HADHB or HADH or ACAA2 or ACAD9

49. enoyl-CoA hydratase (10,13,16-docosatrienoyl-CoA) (MAR03425), EC 4.2.1.17, 1.1.1.35, 1.1.1.211, 1.3.8.7, 1.3.8.8, 1.3.8.9, 2.3.1.16
   10,13,16-docosatrienoyl-CoA + 10 CoA + 7 FAD + 10 H2O + 10 NAD+ -> 11 acetyl-CoA + 7 FADH2 + 10 H+ + 10 NADH  (mitochondria)
   Genes: ACAA1 or HSD17B10 or ACADVL or HADHA or ACADL or ACADM or ECHS1 or HADHB or HADH or ACAA2 or ACAD9

50. enoyl-CoA hydratase ((8Z,11Z,14Z,17Z)-eicosatetraenoyl-CoA) (MAR03427), EC 4.2.1.17, 1.1.1.35, 1.1.1.211, 1.3.8.7, 1.3.8.8, 1.3.8.9, 2.3.1.16
   (8Z,11Z,14Z,17Z)-eicosatetraenoyl-CoA + 9 CoA + 5 FAD + 9 H2O + 9 NAD+ -> 10 acetyl-CoA + 5 FADH2 + 9 H+ + 9 NADH  (mitochondria)
   Genes: ACAA1 or HSD17B10 or ACADVL or HADHA or ACADL or ACADM or ECHS1 or HADHB or HADH or ACAA2 or ACAD9

51. enoyl-CoA hydratase ((5Z,8Z,11Z,14Z,17Z)-eicosapentaenoyl-CoA) (MAR03428), EC 4.2.1.17, 1.1.1.35, 1.1.1.211, 1.3.8.7, 1.3.8.8, 1.3.8.9, 2.3.1.16
   (5Z,8Z,11Z,14Z,17Z)-eicosapentaenoyl-CoA + 9 CoA + 4 FAD + 9 H2O + 9 NAD+ -> 10 acetyl-CoA + 4 FADH2 + 9 H+ + 9 NADH  (mitochondria)
   Genes: ACAA1 or HSD17B10 or ACADVL or HADHA or ACADL or ACADM or ECHS1 or HADHB or HADH or ACAA2 or ACAD9

52. enoyl-CoA hydratase ((7Z,10Z,13Z,16Z,19Z)-docosapentaenoyl-CoA) (MAR03429), EC 4.2.1.17, 1.1.1.35, 1.1.1.211, 1.3.8.7, 1.3.8.8, 1.3.8.9, 2.3.1.16
   (7Z,10Z,13Z,16Z,19Z)-docosapentaenoyl-CoA + 10 CoA + 5 FAD + 10 H2O + 10 NAD+ -> 11 acetyl-CoA + 5 FADH2 + 10 H+ + 10 NADH  (mitochondria)
   Genes: ACAA1 or HSD17B10 or ACADVL or HADHA or ACADL or ACADM or ECHS1 or HADHB or HADH or ACAA2 or ACAD9

53. enoyl-CoA hydratase ((4Z,7Z,10Z,13Z,16Z,19Z)-docosahexaenoyl-CoA) (MAR03430), EC 4.2.1.17, 1.1.1.35, 1.1.1.211, 1.3.8.7, 1.3.8.8, 1.3.8.9, 2.3.1.16
   (4Z,7Z,10Z,13Z,16Z,19Z)-docosahexaenoyl-CoA + 10 CoA + 4 FAD + 10 H2O + 10 NAD+ -> 11 acetyl-CoA + 4 FADH2 + 10 H+ + 10 NADH  (mitochondria)
   Genes: ACAA1 or HSD17B10 or ACADVL or HADHA or ACADL or ACADM or ECHS1 or HADHB or HADH or ACAA2 or ACAD9

54. enoyl-CoA hydratase ((11Z,14Z,17Z)-eicosatrienoyl-CoA) (MAR03431), EC 4.2.1.17, 1.1.1.35, 1.1.1.211, 1.3.8.7, 1.3.8.8, 1.3.8.9, 2.3.1.16
   (11Z,14Z,17Z)-eicosatrienoyl-CoA + 9 CoA + 6 FAD + 9 H2O + 9 NAD+ -> 10 acetyl-CoA + 6 FADH2 + 9 H+ + 9 NADH  (mitochondria)
   Genes: ACAA1 or HSD17B10 or ACADVL or HADHA or ACADL or ACADM or ECHS1 or HADHB or HADH or ACAA2 or ACAD9

55. enoyl-CoA hydratase (13,16,19-docosatrienoyl-CoA) (MAR03432), EC 4.2.1.17, 1.1.1.35, 1.1.1.211, 1.3.8.7, 1.3.8.8, 1.3.8.9, 2.3.1.16
   13,16,19-docosatrienoyl-CoA + 10 CoA + 7 FAD + 10 H2O + 10 NAD+ -> 11 acetyl-CoA + 7 FADH2 + 10 H+ + 10 NADH  (mitochondria)
   Genes: ACAA1 or HSD17B10 or ACADVL or HADHA or ACADL or ACADM or ECHS1 or HADHB or HADH or ACAA2 or ACAD9

56. enoyl-CoA hydratase (10,13,16,19-docosatetraenoyl-CoA) (MAR03433), EC 4.2.1.17, 1.1.1.35, 1.1.1.211, 1.3.8.7, 1.3.8.8, 1.3.8.9, 2.3.1.16
   10,13,16,19-docosatetraenoyl-CoA + 10 CoA + 6 FAD + 10 H2O + 10 NAD+ -> 11 acetyl-CoA + 6 FADH2 + 10 H+ + 10 NADH  (mitochondria)
   Genes: ACAA1 or HSD17B10 or ACADVL or HADHA or ACADL or ACADM or ECHS1 or HADHB or HADH or ACAA2 or ACAD9

57. enoyl-CoA hydratase ((6Z,9Z,12Z,15Z)-octadecatetraenoyl-CoA) (MAR09719), EC 4.2.1.17, 1.1.1.35, 1.1.1.211, 1.3.8.7, 1.3.8.8, 1.3.8.9, 2.3.1.16
   (6Z,9Z,12Z,15Z)-octadecatetraenoyl-CoA + 8 CoA + 4 FAD + 8 H2O + 8 NAD+ -> 9 acetyl-CoA + 4 FADH2 + 8 H+ + 8 NADH  (mitochondria)
   Genes: ACAA1 or HSD17B10 or ACADVL or HADHA or ACADL or ACADM or ECHS1 or HADHB or HADH or ACAA2 or ACAD9

Genes: ACADVL, ACADL, ACAD9, ACAD11, HADHA, HSD17B10, HADH, HADHB, ACAA2, ACADM, ACOX3, ACOX1, ECHS1, ACADSB, ACAA1